AGORA2 Salmonella enterica subsp enterica serovar Newport str CVM 35199: Transport, periplasmatic (part 2 of 2)
Organism: Salmonella enterica subsp enterica serovar Newport str CVM 35199
441 reactions.

- glycine betaine [extracellular space] <=> glycine betaine [periplasm]. glycine betaine diffusion extracellular to periplasm, no gene assigned.
- ATP [cytosol] + glycine betaine [periplasm] + Water [cytosol] => ADP [cytosol] + glycine betaine [cytosol] + proton [cytosol] + hydrogenphosphate [cytosol]. Glycine betaine transport via ABC system, periplasmatic, no gene assigned.
- Glycerol 3-phosphate [extracellular space] <=> Glycerol 3-phosphate [periplasm]. Glycerol 3-phosphate diffusion extracellular to periplasm, no gene assigned.
- ATP [cytosol] + Glycerol 3-phosphate [periplasm] + Water [cytosol] => ADP [cytosol] + Glycerol 3-phosphate [cytosol] + proton [cytosol] + hydrogenphosphate [cytosol]. sn-Glycerol 3-phosphate transport via ABC system, periplasmatic (EC 3.6.3.20), no gene assigned.
- Glycerol 3-phosphate [periplasm] + proton [periplasm] => Glycerol 3-phosphate [cytosol] + proton [cytosol]. glycerol-3-phosphate transport in via proton symport irreversible, periplasmatic, no gene assigned.
- Gly-Cys [extracellular space] <=> Gly-Cys [periplasm]. Gly-Cys diffusion extracellular to periplasm, no gene assigned.
- ATP [cytosol] + Gly-Cys [periplasm] + Water [cytosol] => ADP [cytosol] + Gly-Cys [cytosol] + proton [cytosol] + hydrogenphosphate [cytosol]. Gly-Cys ABC transporter, periplasmatic, no gene assigned.
- Glycerol [extracellular space] <=> Glycerol [periplasm]. Glycerol diffusion extracellular to periplasm, no gene assigned.
- Glycerol [cytosol] <=> Glycerol [periplasm]. Glycerol Transport via Channel, periplasmatic, no gene assigned.
- Glycyl-L-glutamine [extracellular space] <=> Glycyl-L-glutamine [periplasm]. Glycyl-L-glutamine diffusion extracellular to periplasm, no gene assigned.
- ATP [cytosol] + Glycyl-L-glutamine [periplasm] + Water [cytosol] => ADP [cytosol] + Glycyl-L-glutamine [cytosol] + proton [cytosol] + hydrogenphosphate [cytosol]. Glycyl-L-glutamine transport via ABC system, periplasmatic, no gene assigned.
- Glycyl-L-glutamate [extracellular space] <=> Glycyl-L-glutamate [periplasm]. Glycyl-L-glutamate diffusion extracellular to periplasm, no gene assigned.
- ATP [cytosol] + Glycyl-L-glutamate [periplasm] + Water [cytosol] => ADP [cytosol] + Glycyl-L-glutamate [cytosol] + proton [cytosol] + hydrogenphosphate [cytosol]. Glycyl-L-glutamate transport via ABC system, periplasmatic, no gene assigned.
- Glycylleucine [extracellular space] <=> Glycylleucine [periplasm]. Glycylleucine diffusion extracellular to periplasm, no gene assigned.
- Glycylleucine [periplasm] + proton [periplasm] => Glycylleucine [cytosol] + proton [cytosol]. Transport of Glycylleucine by the Apical Pept1 Amino Acid Transporters, periplasmatic, no gene assigned.
- Glycyl-L-methionine [extracellular space] <=> Glycyl-L-methionine [periplasm]. Glycyl-L-methionine diffusion extracellular to periplasm, no gene assigned.
- ATP [cytosol] + Glycyl-L-methionine [periplasm] + Water [cytosol] => ADP [cytosol] + Glycyl-L-methionine [cytosol] + proton [cytosol] + hydrogenphosphate [cytosol]. Glycyl-L-methionine transport via ABC system, periplasmatic, no gene assigned.
- Glycylphenylalanine [extracellular space] <=> Glycylphenylalanine [periplasm]. Glycylphenylalanine diffusion extracellular to periplasm, no gene assigned.
- ATP [cytosol] + Glycylphenylalanine [periplasm] + Water [cytosol] => ADP [cytosol] + Glycylphenylalanine [cytosol] + proton [cytosol] + hydrogenphosphate [cytosol]. Glycyl-L-phenylalanine transport via ABC system, periplasmatic, no gene assigned.
- Glycylproline [extracellular space] <=> Glycylproline [periplasm]. Glycylproline diffusion extracellular to periplasm, no gene assigned.
- ATP [cytosol] + Glycylproline [periplasm] + Water [cytosol] => ADP [cytosol] + Glycylproline [cytosol] + proton [cytosol] + hydrogenphosphate [cytosol]. Glycyl-L-proline transport via ABC system, periplasmatic, no gene assigned.
- Glycyl-L-tyrosine [extracellular space] <=> Glycyl-L-tyrosine [periplasm]. Glycyl-L-tyrosine diffusion extracellular to periplasm, no gene assigned.
- ATP [cytosol] + Glycyl-L-tyrosine [periplasm] + Water [cytosol] => ADP [cytosol] + Glycyl-L-tyrosine [cytosol] + proton [cytosol] + hydrogenphosphate [cytosol]. Glycyl-L-tyrosine transport via ABC system, periplasmatic, no gene assigned.
- Glycine [extracellular space] <=> Glycine [periplasm]. Glycine diffusion extracellular to periplasm, no gene assigned.
- Glycine [periplasm] + proton [periplasm] <=> Glycine [cytosol] + proton [cytosol]. Glycine Reversible Transport via Proton Symport, periplasmatic, no gene assigned.
- Guanosine [extracellular space] <=> Guanosine [periplasm]. Guanosine diffusion extracellular to periplasm, no gene assigned.
- Guanosine [periplasm] + proton [periplasm] <=> Guanosine [cytosol] + proton [cytosol]. Guanosine Transport in via Proton Symport Reversible, periplasmatic, no gene assigned.
- Water [extracellular space] <=> Water [periplasm]. Water diffusion extracellular to periplasm, no gene assigned.
- Water [periplasm] <=> Water [cytosol]. H2O Transport via Diffusion, periplasmatic, no gene assigned.
- Hydrogen sulfide [extracellular space] <=> Hydrogen sulfide [periplasm]. Hydrogen sulfide diffusion extracellular to periplasm, no gene assigned.
- Hydrogen sulfide [periplasm] <=> Hydrogen sulfide [cytosol]. h2s transport (diffusion), periplasmatic, no gene assigned.
- Hexadecanoate (n-C16:0) [extracellular space] <=> Hexadecanoate (n-C16:0) [periplasm]. Hexadecanoate (n-C16:0) diffusion extracellular to periplasm, no gene assigned.
- proton [periplasm] + Hexadecanoate (n-C16:0) [periplasm] => proton [cytosol] + Hexadecanoate (n-C16:0) [cytosol]. Hexadecanoate transport via proton symport, periplasmatic, no gene assigned.
- ATP [cytosol] + Water [cytosol] + Hg2+ [cytosol] => ADP [cytosol] + proton [cytosol] + Hg2+ [periplasm] + hydrogenphosphate [cytosol]. Mercury (Hg+2) ABC transporter, periplasmatic, no gene assigned.
- Hg2+ [extracellular space] <=> Hg2+ [periplasm]. Hg2+ diffusion extracellular to periplasm, no gene assigned.
- L-histidine [extracellular space] <=> L-histidine [periplasm]. L-histidine diffusion extracellular to periplasm, no gene assigned.
- L-histidine [cytosol] <=> L-histidine [periplasm]. Transport of L-Histidine by Y+ Transporter, periplasmatic, no gene assigned.
- ATP [cytosol] + Water [cytosol] + L-histidine [periplasm] => ADP [cytosol] + proton [cytosol] + L-histidine [cytosol] + hydrogenphosphate [cytosol]. L-histidine transport via ABC system, periplasmatic (EC 3.6.3.21), no gene assigned.
- proton [periplasm] + L-histidine [periplasm] => proton [cytosol] + L-histidine [cytosol]. L histidine transport in via proton symport, periplasmatic, no gene assigned.
- Hypoxanthine [extracellular space] <=> Hypoxanthine [periplasm]. Hypoxanthine diffusion extracellular to periplasm, no gene assigned.
- Hypoxanthine [periplasm] => Hypoxanthine [cytosol]. Hypoxanthine transport irreversible, periplasmatic, no gene assigned.
- proton [extracellular space] <=> proton [periplasm]. proton diffusion extracellular to periplasm, no gene assigned.
- L-Idonate [extracellular space] <=> L-Idonate [periplasm]. L-Idonate diffusion extracellular to periplasm, no gene assigned.
- proton [periplasm] + L-Idonate [periplasm] <=> proton [cytosol] + L-Idonate [cytosol]. L-idonate transport via proton symport, reversible, periplasmatic (EC 3.6.3), no gene assigned.
- L-isoleucine [extracellular space] <=> L-isoleucine [periplasm]. L-isoleucine diffusion extracellular to periplasm, no gene assigned.
- ATP [cytosol] + Water [cytosol] + L-isoleucine [periplasm] => ADP [cytosol] + proton [cytosol] + L-isoleucine [cytosol] + hydrogenphosphate [cytosol]. L-isoleucine transport via ABC system, periplasmatic, no gene assigned.
- proton [periplasm] + L-isoleucine [periplasm] <=> proton [cytosol] + L-isoleucine [cytosol]. L-isoleucine reversible transport via proton symport, periplasmatic, no gene assigned.
- Inosine [extracellular space] <=> Inosine [periplasm]. Inosine diffusion extracellular to periplasm, no gene assigned.
- proton [periplasm] + Inosine [periplasm] <=> proton [cytosol] + Inosine [cytosol]. Inosine Transport in via Proton Symport, Reversible, periplasmatic, no gene assigned.
- Isoniazid [extracellular space] <=> Isoniazid [periplasm]. Isoniazid diffusion extracellular to periplasm, no gene assigned.
- Isoniazid [periplasm] <=> Isoniazid [cytosol]. Isoniazid permease, periplasmatic, no gene assigned.
- potassium [extracellular space] <=> potassium [periplasm]. potassium diffusion extracellular to periplasm, no gene assigned.
- potassium [periplasm] <=> potassium [cytosol]. potassium transport via uniport reversible (facilitated diffusion), periplasmatic, no gene assigned.
- proton [periplasm] + potassium [cytosol] => proton [cytosol] + potassium [periplasm]. potassium proton antiporter irreversible, periplasmatic, no gene assigned.
- D-lactate [extracellular space] <=> D-lactate [periplasm]. D-lactate diffusion extracellular to periplasm, no gene assigned.
- proton [periplasm] + D-lactate [periplasm] <=> proton [cytosol] + D-lactate [cytosol]. D-Lactate Transport via Proton Symport, periplasmatic, no gene assigned.
- L-lactate [extracellular space] <=> L-lactate [periplasm]. L-lactate diffusion extracellular to periplasm, no gene assigned.
- proton [periplasm] + L-lactate [periplasm] <=> proton [cytosol] + L-lactate [cytosol]. L-Lactate Reversible Transport via Proton Symport, periplasmatic, no gene assigned.
- L-leucine [extracellular space] <=> L-leucine [periplasm]. L-leucine diffusion extracellular to periplasm, no gene assigned.
- ATP [cytosol] + Water [cytosol] + L-leucine [periplasm] => ADP [cytosol] + proton [cytosol] + L-leucine [cytosol] + hydrogenphosphate [cytosol]. L-leucine transport via ABC system, periplasmatic, no gene assigned.
- proton [periplasm] + L-leucine [periplasm] <=> proton [cytosol] + L-leucine [cytosol]. L-leucine reversible transport via proton symport, periplasmatic, no gene assigned.
- Glycodeoxycholic Acid [extracellular space] <=> Glycodeoxycholic Acid [periplasm]. Glycodeoxycholic Acid diffusion extracellular to periplasm, no gene assigned.
- Maltohexaose [extracellular space] <=> Maltohexaose [periplasm]. Maltohexaose diffusion extracellular to periplasm, no gene assigned.
- ATP [cytosol] + Water [cytosol] + Maltohexaose [periplasm] => ADP [cytosol] + proton [cytosol] + Maltohexaose [cytosol] + hydrogenphosphate [cytosol]. maltohexaose transport via ABC system, periplasmatic, no gene assigned.
- maltotriose [extracellular space] <=> maltotriose [periplasm]. maltotriose diffusion extracellular to periplasm, no gene assigned.
- ATP [cytosol] + Water [cytosol] + maltotriose [periplasm] => ADP [cytosol] + proton [cytosol] + maltotriose [cytosol] + hydrogenphosphate [cytosol]. Maltotriose transport via ABC system, periplasmatic (EC 3.6.3), no gene assigned.
- Maltose [extracellular space] <=> Maltose [periplasm]. Maltose diffusion extracellular to periplasm, no gene assigned.
- ATP [cytosol] + Water [cytosol] + Maltose [periplasm] => ADP [cytosol] + proton [cytosol] + Maltose [cytosol] + hydrogenphosphate [cytosol]. maltose transport via ABC system, periplasmatic (EC 3.6.3.19), no gene assigned.
- Maltose [periplasm] + Phosphoenolpyruvate [cytosol] => Maltose 6-phosphate [cytosol] + Pyruvate [cytosol]. maltose transport via PEP:Pyr PTS, periplasmatic, no gene assigned.
- L-malate [extracellular space] <=> L-malate [periplasm]. (S)-malate(2-) diffusion extracellular to periplasm, no gene assigned.
- L-malate [periplasm] + Sodium [periplasm] <=> L-malate [cytosol] + Sodium [cytosol]. na1[c]/malate symporter, periplasmatic, no gene assigned.
- proton [periplasm] + L-malate [periplasm] <=> proton [cytosol] + L-malate [cytosol]. L-malate reversible transport via proton symport, periplasmatic, no gene assigned.
- 2 proton [periplasm] + L-malate [periplasm] => 2 proton [cytosol] + L-malate [cytosol]. Malate transport via proton symport (2 H), periplasmatic, no gene assigned.
- D-Mannose 6-phosphate [extracellular space] <=> D-Mannose 6-phosphate [periplasm]. D-Mannose 6-phosphate diffusion extracellular to periplasm, no gene assigned.
- D-Mannose 6-phosphate [periplasm] + 2 hydrogenphosphate [cytosol] => D-Mannose 6-phosphate [cytosol] + 2 hydrogenphosphate [periplasm]. Mannose-6-phosphate transport via phosphate antiport, periplasmatic, no gene assigned.
- mannotriose (beta-1,4) [extracellular space] <=> mannotriose (beta-1,4) [periplasm]. mannotriose (beta-1,4) diffusion extracellular to periplasm, no gene assigned.
- ATP [cytosol] + Water [cytosol] + mannotriose (beta-1,4) [periplasm] => ADP [cytosol] + proton [cytosol] + mannotriose (beta-1,4) [cytosol] + hydrogenphosphate [cytosol]. mannotriose transport via ABC transporter, periplasmatic, no gene assigned.
- D-Mannose [extracellular space] <=> D-Mannose [periplasm]. D-Mannose diffusion extracellular to periplasm, no gene assigned.
- ATP [cytosol] + Water [cytosol] + D-Mannose [periplasm] => ADP [cytosol] + proton [cytosol] + D-Mannose [cytosol] + hydrogenphosphate [cytosol]. mannose transport via ABC transporter, periplasmatic, no gene assigned.
- D-Mannose [periplasm] + Phosphoenolpyruvate [cytosol] => D-Mannose 6-phosphate [cytosol] + Pyruvate [cytosol]. D-mannose transport via PEP:Pyr PTS, periplasmatic, no gene assigned.
- Melibiose [extracellular space] <=> Melibiose [periplasm]. Melibiose diffusion extracellular to periplasm, no gene assigned.
- ATP [cytosol] + Water [cytosol] + Melibiose [periplasm] => ADP [cytosol] + proton [cytosol] + Melibiose [cytosol] + hydrogenphosphate [cytosol]. melibiose transport via ABC system (import), periplasmatic, no gene assigned.
- proton [periplasm] + Melibiose [periplasm] <=> proton [cytosol] + Melibiose [cytosol]. Melibiose transport in via symport, reversible, periplasmatic, no gene assigned.
- methanol [extracellular space] <=> methanol [periplasm]. methanol diffusion extracellular to periplasm, no gene assigned.
- methanol [periplasm] <=> methanol [cytosol]. Methanol Diffusion, periplasmatic, no gene assigned.
- L-methionyl-L-alanine [extracellular space] <=> L-methionyl-L-alanine [periplasm]. L-methionyl-L-alanine diffusion extracellular to periplasm, no gene assigned.
- ATP [cytosol] + Water [cytosol] + L-methionyl-L-alanine [periplasm] => ADP [cytosol] + proton [cytosol] + L-methionyl-L-alanine [cytosol] + hydrogenphosphate [cytosol]. L-methionyl-L-alanine transport via ABC system, periplasmatic, no gene assigned.
- L-methionine-R-sulfoxide [extracellular space] <=> L-methionine-R-sulfoxide [periplasm]. L-methionine-R-sulfoxide diffusion extracellular to periplasm, no gene assigned.
- ATP [cytosol] + Water [cytosol] + L-methionine-R-sulfoxide [periplasm] => ADP [cytosol] + proton [cytosol] + L-methionine-R-sulfoxide [cytosol] + hydrogenphosphate [cytosol]. L-methionine R-oxide transport via ABC system, periplasmatic, no gene assigned.
- L-Methionine Sulfoxide [extracellular space] <=> L-Methionine Sulfoxide [periplasm]. L-Methionine Sulfoxide diffusion extracellular to periplasm, no gene assigned.
- ATP [cytosol] + Water [cytosol] + L-Methionine Sulfoxide [periplasm] => ADP [cytosol] + proton [cytosol] + L-Methionine Sulfoxide [cytosol] + hydrogenphosphate [cytosol]. L-methionine S-oxide transport via ABC system, periplasmatic, no gene assigned.
- D-Methionine [extracellular space] <=> D-Methionine [periplasm]. D-Methionine diffusion extracellular to periplasm, no gene assigned.
- ATP [cytosol] + Water [cytosol] + D-Methionine [periplasm] => ADP [cytosol] + proton [cytosol] + D-Methionine [cytosol] + hydrogenphosphate [cytosol]. D-methionine transport via ABC system, periplasmatic, no gene assigned.
- L-methionine [extracellular space] <=> L-methionine [periplasm]. L-methionine diffusion extracellular to periplasm, no gene assigned.
- ATP [cytosol] + Water [cytosol] + L-methionine [periplasm] => ADP [cytosol] + proton [cytosol] + L-methionine [cytosol] + hydrogenphosphate [cytosol]. L-methionine transport via ABC system, periplasmatic, no gene assigned.
- magnesium [extracellular space] <=> magnesium [periplasm]. magnesium diffusion extracellular to periplasm, no gene assigned.
- ATP [cytosol] + Water [cytosol] + magnesium [periplasm] => ADP [cytosol] + proton [cytosol] + magnesium [cytosol] + hydrogenphosphate [cytosol]. magnesium transport via ABC system, periplasmatic, no gene assigned.
- magnesium [cytosol] <=> magnesium [periplasm]. magnesium transport in/out via permease (no H+), periplasmatic, no gene assigned.
- Menaquinone 8 [cytosol] <=> Menaquinone 8 [periplasm]. Menaquinone Secretion/ Uptake (Menaquinone 8), periplasmatic, no gene assigned.
- Menaquinone 8 [extracellular space] <=> Menaquinone 8 [periplasm]. Menaquinone 8 diffusion extracellular to periplasm, no gene assigned.
- Mn2+ [extracellular space] <=> Mn2+ [periplasm]. Mn2+ diffusion extracellular to periplasm, no gene assigned.
- ATP [cytosol] + Water [cytosol] + Mn2+ [periplasm] => ADP [cytosol] + proton [cytosol] + Mn2+ [cytosol] + hydrogenphosphate [cytosol]. manganese transport via ABC system, periplasmatic, no gene assigned.
- proton [periplasm] + Mn2+ [periplasm] => proton [cytosol] + Mn2+ [cytosol]. manganese transport in via proton symport, periplasmatic, no gene assigned.
- D-Mannitol [extracellular space] <=> D-Mannitol [periplasm]. D-Mannitol diffusion extracellular to periplasm, no gene assigned.
- D-Mannitol [periplasm] + Phosphoenolpyruvate [cytosol] => D-Mannitol 1-phosphate [cytosol] + Pyruvate [cytosol]. mannitol transport via PEP:Pyr PTS, periplasmatic, no gene assigned.
- Sodium [extracellular space] <=> Sodium [periplasm]. Sodium diffusion extracellular to periplasm, no gene assigned.
- proton [periplasm] + Sodium [cytosol] => proton [cytosol] + Sodium [periplasm]. sodium transport out via proton antiport, periplasmatic, no gene assigned.
- Nitrosochloramphenicol [extracellular space] <=> Nitrosochloramphenicol [periplasm]. Nitrosochloramphenicol diffusion extracellular to periplasm, no gene assigned.
- Ammonium [periplasm] <=> Ammonium [cytosol]. Transport of Ammonium ion, periplasmatic, no gene assigned.
- Ammonium [extracellular space] <=> Ammonium [periplasm]. Ammonium diffusion extracellular to periplasm, no gene assigned.
- nickel [extracellular space] <=> nickel [periplasm]. nickel diffusion extracellular to periplasm, no gene assigned.
- ATP [cytosol] + Water [cytosol] + nickel [periplasm] => ADP [cytosol] + proton [cytosol] + nickel [cytosol] + hydrogenphosphate [cytosol]. nickel transport via ABC system, periplasmatic, no gene assigned.
- NMN [extracellular space] <=> NMN [periplasm]. NMN diffusion extracellular to periplasm, no gene assigned.
- NMN [periplasm] => NMN [cytosol]. NMN permease, periplasmatic, no gene assigned.
- Nitrite [extracellular space] <=> Nitrite [periplasm]. Nitrite diffusion extracellular to periplasm, no gene assigned.
- proton [periplasm] + Nitrite [periplasm] => proton [cytosol] + Nitrite [cytosol]. nitrite transport in via proton symport, irreversible, periplasmatic, no gene assigned.
- Nitrite [cytosol] + Nitrate [periplasm] => Nitrite [periplasm] + Nitrate [cytosol]. nitrate transport in via nitrite antiport, periplasmatic, no gene assigned.
- Nitrate [extracellular space] <=> Nitrate [periplasm]. Nitrate diffusion extracellular to periplasm, no gene assigned.
- proton [periplasm] + Nitrate [periplasm] => proton [cytosol] + Nitrate [cytosol]. nitrate transport in via proton symport, periplasmatic, no gene assigned.
- Nitrazepam, Benzalin, Neozepam [extracellular space] <=> Nitrazepam, Benzalin, Neozepam [periplasm]. Nitrazepam, Benzalin, Neozepam diffusion extracellular to periplasm, no gene assigned.
- O2 [periplasm] => O2 [cytosol]. O2 transport in via diffusion, periplasmatic, no gene assigned.
- O2 [extracellular space] <=> O2 [periplasm]. O2 diffusion extracellular to periplasm, no gene assigned.
- Oxaloacetate [extracellular space] <=> Oxaloacetate [periplasm]. Oxaloacetate diffusion extracellular to periplasm (EC 5.3.2.2), no gene assigned.
- proton [periplasm] + Oxaloacetate [periplasm] <=> proton [cytosol] + Oxaloacetate [cytosol]. Oxaloacetate transport in via proton symport reversible, periplasmatic, no gene assigned.
- octadecanoate (n-C18:0) [extracellular space] <=> octadecanoate (n-C18:0) [periplasm]. octadecanoate (n-C18:0) diffusion extracellular to periplasm, no gene assigned.
- proton [periplasm] + octadecanoate (n-C18:0) [periplasm] => proton [cytosol] + octadecanoate (n-C18:0) [cytosol]. Octadecanoate transport via proton symport, periplasmatic, no gene assigned.
- oxalate(2-) [cytosol] => oxalate(2-) [periplasm]. Oxalate secretion by diffusion, periplasmatic, no gene assigned.
- oxalate(2-) [extracellular space] <=> oxalate(2-) [periplasm]. oxalate(2-) diffusion extracellular to periplasm, no gene assigned.
- Lead [extracellular space] <=> Lead [periplasm]. Lead diffusion extracellular to periplasm, no gene assigned.
- ATP [cytosol] + Water [cytosol] + Lead [cytosol] => ADP [cytosol] + proton [cytosol] + Lead [periplasm] + hydrogenphosphate [cytosol]. Lead (Pb+2) ABC transporter, periplasmatic, no gene assigned.
- p-Cresol [extracellular space] <=> p-Cresol [periplasm]. p-Cresol diffusion extracellular to periplasm, no gene assigned.
- proton [periplasm] + p-Cresol [periplasm] <=> proton [cytosol] + p-Cresol [cytosol]. p-cresol transport via proton symport, periplasmatic, no gene assigned.
- Protoheme [extracellular space] <=> Protoheme [periplasm]. Protoheme diffusion extracellular to periplasm, no gene assigned.
- ATP [cytosol] + Water [cytosol] + Protoheme [periplasm] => ADP [cytosol] + proton [cytosol] + Protoheme [cytosol] + hydrogenphosphate [cytosol]. Heme transport via ABC system, periplasmatic, no gene assigned.
- L-phenylalanine [extracellular space] <=> L-phenylalanine [periplasm]. L-phenylalanine diffusion extracellular to periplasm, no gene assigned.
- proton [periplasm] + L-phenylalanine [periplasm] => proton [cytosol] + L-phenylalanine [cytosol]. L-phenylalanine transport via proton symport, periplasmatic, no gene assigned.
- L-phenylalanine [periplasm] <=> L-phenylalanine [cytosol]. Transport of L-Phenylalanine  via Diffusion, periplasmatic, no gene assigned.
- Pimelate [extracellular space] <=> Pimelate [periplasm]. Pimelate diffusion extracellular to periplasm, no gene assigned.
- Pimelate [periplasm] <=> Pimelate [cytosol]. pimelate transport via diffusion, reversible, periplasmatic, no gene assigned.
- ATP [cytosol] + Water [cytosol] + hydrogenphosphate [periplasm] => ADP [cytosol] + proton [cytosol] + 2 hydrogenphosphate [cytosol]. phosphate transport via ABC system, periplasmatic, no gene assigned.
- proton [periplasm] + hydrogenphosphate [periplasm] => proton [cytosol] + hydrogenphosphate [cytosol]. PIt6b irreversible, periplasmatic, no gene assigned.
- 3 Sodium [periplasm] + hydrogenphosphate [periplasm] => 3 Sodium [cytosol] + hydrogenphosphate [cytosol]. PIt7ir, periplasmatic, no gene assigned.
- hydrogenphosphate [extracellular space] <=> hydrogenphosphate [periplasm]. hydrogenphosphate diffusion extracellular to periplasm, no gene assigned.
- (R)-Pantothenate [extracellular space] <=> (R)-Pantothenate [periplasm]. (R)-Pantothenate diffusion extracellular to periplasm, no gene assigned.
- Sodium [periplasm] + (R)-Pantothenate [periplasm] => Sodium [cytosol] + (R)-Pantothenate [cytosol]. Pantothenate sodium symporter, periplasmatic, no gene assigned.
- proton [cytosol] + Propionate [cytosol] <=> proton [periplasm] + Propionate [periplasm]. Propionate transport via proton symport reversible, periplasmatic, no gene assigned.
- Propionate [extracellular space] <=> Propionate [periplasm]. propionate diffusion extracellular to periplasm, no gene assigned.
- Diphosphate [cytosol] => Diphosphate [periplasm]. Diphosphate exporter, periplasmatic, no gene assigned.
- Diphosphate [extracellular space] <=> Diphosphate [periplasm]. Diphosphate diffusion extracellular to periplasm, no gene assigned.
- Phenylpropanoate [extracellular space] <=> Phenylpropanoate [periplasm]. Phenylpropanoate diffusion extracellular to periplasm, no gene assigned.
- proton [periplasm] + Phenylpropanoate [periplasm] <=> proton [cytosol] + Phenylpropanoate [cytosol]. 3-phenylpropionate transport via proton symport, reversible, periplasmatic, no gene assigned.
- L-proline [extracellular space] <=> L-proline [periplasm]. L-proline diffusion extracellular to periplasm, no gene assigned.
- L-proline [periplasm] <=> L-proline [cytosol]. Transport of Proline via Pat4, periplasmatic, no gene assigned.
- ATP [cytosol] + Water [cytosol] + L-proline [periplasm] => ADP [cytosol] + proton [cytosol] + hydrogenphosphate [cytosol] + L-proline [cytosol]. L-proline transport via ABC system, periplasmatic, no gene assigned.
- proton [periplasm] + L-proline [periplasm] => proton [cytosol] + L-proline [cytosol]. L proline transport in via proton symport, periplasmatic, no gene assigned.
- Sodium [periplasm] + L-proline [periplasm] => Sodium [cytosol] + L-proline [cytosol]. Na+/Proline-L Symporter, periplasmatic, no gene assigned.
- Putrescine [extracellular space] <=> Putrescine [periplasm]. Putrescine diffusion extracellular to periplasm, no gene assigned.
- ATP [cytosol] + Water [cytosol] + Putrescine [periplasm] => ADP [cytosol] + proton [cytosol] + hydrogenphosphate [cytosol] + Putrescine [cytosol]. Putrescine-ABC transport, periplasmatic (EC 3.6.3.31), no gene assigned.
- proton [periplasm] + Putrescine [periplasm] => proton [cytosol] + Putrescine [cytosol]. putrescine transport in via proton symport, periplasmatic, no gene assigned.
- Pyruvate [extracellular space] <=> Pyruvate [periplasm]. pyruvate diffusion extracellular to periplasm, no gene assigned.
- D-ribose [extracellular space] <=> D-ribose [periplasm]. D-ribose diffusion extracellular to periplasm, no gene assigned.
- ATP [cytosol] + Water [cytosol] + D-ribose [periplasm] => ADP [cytosol] + proton [cytosol] + hydrogenphosphate [cytosol] + D-ribose [cytosol]. D-ribose transport via ABC system, periplasmatic (EC 3.6.3.17), no gene assigned.
- ATP [cytosol] + Water [cytosol] + D-ribose [cytosol] => ADP [cytosol] + proton [cytosol] + hydrogenphosphate [cytosol] + D-ribose [periplasm]. D-ribose transport out via ABC system, periplasmatic, no gene assigned.
- L-Rhamnose [extracellular space] <=> L-Rhamnose [periplasm]. L-Rhamnose diffusion extracellular to periplasm, no gene assigned.
- proton [periplasm] + L-Rhamnose [periplasm] <=> proton [cytosol] + L-Rhamnose [cytosol]. L-rhamnose transport via proton symport, periplasmatic, no gene assigned.
- Salicin [extracellular space] <=> Salicin [periplasm]. Salicin diffusion extracellular to periplasm, no gene assigned.
- Phosphoenolpyruvate [cytosol] + Salicin [periplasm] => Pyruvate [cytosol] + Salicin 6-phosphate [cytosol]. salicin transport via PEP:Pyr PTS, periplasmatic, no gene assigned.
- D-glucitol [extracellular space] <=> D-glucitol [periplasm]. D-glucitol diffusion extracellular to periplasm, no gene assigned.
- Phosphoenolpyruvate [cytosol] + D-glucitol [periplasm] => Pyruvate [cytosol] + D-Sorbitol 6-phosphate [cytosol]. D sorbitol transport via PEPPyr PTS, periplasmatic, no gene assigned.
- proton [periplasm] + D-glucitol [periplasm] <=> proton [cytosol] + D-glucitol [cytosol]. D sorbitol transport in via proton symport, periplasmatic, no gene assigned.
- selenite [extracellular space] <=> selenite [periplasm]. selenite diffusion extracellular to periplasm, no gene assigned.
- selenate [extracellular space] <=> selenate [periplasm]. selenate diffusion extracellular to periplasm, no gene assigned.
- D-serine [extracellular space] <=> D-serine [periplasm]. D-serine diffusion extracellular to periplasm, no gene assigned.
- proton [periplasm] + D-serine [periplasm] <=> proton [cytosol] + D-serine [cytosol]. d_Serine transport via proton symport, periplasmatic, no gene assigned.
- L-serine [extracellular space] <=> L-serine [periplasm]. L-serine diffusion extracellular to periplasm, no gene assigned.
- proton [periplasm] + L-serine [periplasm] => proton [cytosol] + L-serine [cytosol]. Major Facilitator (Mfs) Tcdb:2.A.18.8.1, periplasmatic, no gene assigned.
- L-serine [periplasm] <=> L-serine [cytosol]. Major Facilitator (Mfs) Tcdb:2.A.1.44.1, periplasmatic, no gene assigned.
- Siroheme [extracellular space] <=> Siroheme [periplasm]. Siroheme diffusion extracellular to periplasm, no gene assigned.
- ATP [cytosol] + Water [cytosol] + Siroheme [periplasm] => ADP [cytosol] + proton [cytosol] + hydrogenphosphate [cytosol] + Siroheme [cytosol]. Siroheme transport via ABC system, periplasmatic, no gene assigned.
- sulfate [extracellular space] <=> sulfate [periplasm]. sulfate diffusion extracellular to periplasm, no gene assigned.
- ATP [cytosol] + Water [cytosol] + sulfate [periplasm] => ADP [cytosol] + proton [cytosol] + hydrogenphosphate [cytosol] + sulfate [cytosol]. sulfate transport via ABC system, periplasmatic (EC 3.6.3.25), no gene assigned.
- Spermidine [extracellular space] <=> Spermidine [periplasm]. Spermidine diffusion extracellular to periplasm, no gene assigned.
- ATP [cytosol] + Water [cytosol] + Spermidine [periplasm] => ADP [cytosol] + proton [cytosol] + hydrogenphosphate [cytosol] + Spermidine [cytosol]. spermidine transport via ABC system, periplasmatic (EC 3.6.3.31), no gene assigned.
- Sucrose [extracellular space] <=> Sucrose [periplasm]. Sucrose diffusion extracellular to periplasm, no gene assigned.
- Phosphoenolpyruvate [cytosol] + Sucrose [periplasm] => Pyruvate [cytosol] + Sucrose 6-phosphate [cytosol]. sucrose transport via PEP:Pyr PTS, periplasmatic, no gene assigned.
- Taurine [extracellular space] <=> Taurine [periplasm]. Taurine diffusion extracellular to periplasm, no gene assigned.
- taurocholate [extracellular space] <=> taurocholate [periplasm]. Taurocholate diffusion extracellular to periplasm, no gene assigned.
- taurochenodeoxycholate [extracellular space] <=> taurochenodeoxycholate [periplasm]. taurochenodeoxycholate diffusion extracellular to periplasm, no gene assigned.
- Taurodeoxycholic acid [extracellular space] <=> Taurodeoxycholic acid [periplasm]. Taurodeoxycholic acid diffusion extracellular to periplasm, no gene assigned.
- Thiamin [extracellular space] <=> Thiamin [periplasm]. Thiamin diffusion extracellular to periplasm, no gene assigned.
- ATP [cytosol] + Water [cytosol] + Thiamin [periplasm] => ADP [cytosol] + proton [cytosol] + hydrogenphosphate [cytosol] + Thiamin [cytosol]. thiamine transport via ABC system, periplasmatic, no gene assigned.
- L-threonine [extracellular space] <=> L-threonine [periplasm]. L-threonine diffusion extracellular to periplasm, no gene assigned.
- proton [periplasm] + L-threonine [periplasm] <=> proton [cytosol] + L-threonine [cytosol]. L-threonine reversible transport via proton symport, periplasmatic, no gene assigned.
- Thymidine [extracellular space] <=> Thymidine [periplasm]. Thymidine diffusion extracellular to periplasm, no gene assigned.
- proton [periplasm] + Thymidine [periplasm] <=> proton [cytosol] + Thymidine [cytosol]. Thymidine Transport in via Proton Symport Reversible, periplasmatic, no gene assigned.
- Trimethylamine N-oxide [extracellular space] <=> Trimethylamine N-oxide [periplasm]. Trimethylamine N-oxide diffusion extracellular to periplasm, no gene assigned.
- trimethylamine [extracellular space] <=> trimethylamine [periplasm]. trimethylamine diffusion extracellular to periplasm, no gene assigned.
- Trehalose [extracellular space] <=> Trehalose [periplasm]. Trehalose diffusion extracellular to periplasm, no gene assigned.
- Phosphoenolpyruvate [cytosol] + Trehalose [periplasm] => Pyruvate [cytosol] + alpha,alpha-Trehalose 6-phosphate [cytosol]. trehalose transport via PEP:Pyr PTS, periplasmatic (EC 2.7.1.69), no gene assigned.
- L-tryptophan [extracellular space] <=> L-tryptophan [periplasm]. L-tryptophan diffusion extracellular to periplasm, no gene assigned.
- proton [periplasm] + L-tryptophan [periplasm] <=> proton [cytosol] + L-tryptophan [cytosol]. L-tryptophan reversible transport via proton symport, periplasmatic, no gene assigned.
- thiosulfate(2-) [extracellular space] <=> thiosulfate(2-) [periplasm]. thiosulfate(2-) diffusion extracellular to periplasm, no gene assigned.
- ATP [cytosol] + Water [cytosol] + thiosulfate(2-) [periplasm] => ADP [cytosol] + proton [cytosol] + hydrogenphosphate [cytosol] + thiosulfate(2-) [cytosol]. thiosulfate transport via ABC system, periplasmatic (EC 3.6.3.25), no gene assigned.
- tetradecanoate (n-C14:0) [extracellular space] <=> tetradecanoate (n-C14:0) [periplasm]. tetradecanoate (n-C14:0) diffusion extracellular to periplasm, no gene assigned.
- proton [periplasm] + tetradecanoate (n-C14:0) [periplasm] => proton [cytosol] + tetradecanoate (n-C14:0) [cytosol]. Tetradecanoate transport via proton symport, periplasmatic, no gene assigned.
- L-tyrosine [extracellular space] <=> L-tyrosine [periplasm]. L-tyrosine diffusion extracellular to periplasm, no gene assigned.
- proton [periplasm] + L-tyrosine [periplasm] <=> proton [cytosol] + L-tyrosine [cytosol]. L-tyrosine reversible transport via proton symport, periplasmatic, no gene assigned.
- uracil [extracellular space] <=> uracil [periplasm]. uracil diffusion extracellular to periplasm, no gene assigned.
- proton [periplasm] + uracil [periplasm] => proton [cytosol] + uracil [cytosol]. uracil transport in via proton symport, periplasmatic, no gene assigned.
- Uridine [extracellular space] <=> Uridine [periplasm]. Uridine diffusion extracellular to periplasm, no gene assigned.
- proton [periplasm] + Uridine [periplasm] <=> proton [cytosol] + Uridine [cytosol]. Uridine Transport in via Proton Symport Reversible, periplasmatic, no gene assigned.
- L-valine [extracellular space] <=> L-valine [periplasm]. L-valine diffusion extracellular to periplasm, no gene assigned.
- ATP [cytosol] + Water [cytosol] + L-valine [periplasm] => ADP [cytosol] + proton [cytosol] + hydrogenphosphate [cytosol] + L-valine [cytosol]. L-valine transport via ABC system, periplasmatic, no gene assigned.
- proton [periplasm] + L-valine [periplasm] <=> proton [cytosol] + L-valine [cytosol]. L-valine reversible transport via proton symport, periplasmatic, no gene assigned.
- Xanthine [extracellular space] <=> Xanthine [periplasm]. Xanthine diffusion extracellular to periplasm, no gene assigned.
- proton [periplasm] + Xanthine [periplasm] => proton [cytosol] + Xanthine [cytosol]. xanthine transport in via proton symport, periplasmatic, no gene assigned.
- xanthosine [extracellular space] <=> xanthosine [periplasm]. xanthosine diffusion extracellular to periplasm, no gene assigned.
- proton [periplasm] + xanthosine [periplasm] <=> proton [cytosol] + xanthosine [cytosol]. Xanthosine transport via proton symport (periplasm), periplasmatic, no gene assigned.
- aldehydo-D-xylose [extracellular space] <=> aldehydo-D-xylose [periplasm]. aldehydo-D-xylose diffusion extracellular to periplasm, no gene assigned.
- ATP [cytosol] + Water [cytosol] + aldehydo-D-xylose [periplasm] => ADP [cytosol] + proton [cytosol] + hydrogenphosphate [cytosol] + aldehydo-D-xylose [cytosol]. D-xylose transport via ABC system, periplasmatic, no gene assigned.
- aldehydo-D-xylose [periplasm] <=> aldehydo-D-xylose [cytosol]. D-Xylose Reversible Transport, periplasmatic, no gene assigned.
- Zinc [extracellular space] <=> Zinc [periplasm]. Zinc diffusion extracellular to periplasm, no gene assigned.
- ATP [cytosol] + Water [cytosol] + Zinc [periplasm] => ADP [cytosol] + proton [cytosol] + hydrogenphosphate [cytosol] + Zinc [cytosol]. zinc transport via ABC system, periplasmatic (EC 3.6.3.5), no gene assigned.